Fructose and mannose metabolism in Streptococcus pyogenes Alab49
Subsystem of AGORA2 Streptococcus pyogenes Alab49, a genome-scale metabolic model of Streptococcus pyogenes Alab49, version 2.01. It holds 3 reactions and 3 genes.

1. D-Fructose 1-Phosphate D-Glyceraldehyde-3-Phosphate-Lyase, EC 4.1.2.13
   D-Fructose 1-phosphate <=> Dihydroxyacetone phosphate + D-Glyceraldehyde  (cytosol)
   Genes: SPYALAB49_RS07795
   Rhea 30854; KEGG R02568; MetaNetX MNXR99460

2. Hexokinase (D-Fructose:ATP), EC 2.7.1.1, 2.7.1.4
   ATP + D-Fructose => ADP + D-Fructose 6-phosphate + H+  (cytosol)
   Genes: SPYALAB49_RS07480
   KEGG R00867; MetaNetX MNXR100614

3. Mannose-6-Phosphate Isomerase, EC 5.3.1.8
   D-Mannose 6-phosphate <=> D-Fructose 6-phosphate  (cytosol)
   Genes: SPYALAB49_RS07475
   KEGG R01819; MetaNetX MNXR101382